A KEGG organism pathway
Organism: Methanosarcina horonobensis (Prokaryotes > Archaea > Methanobacteriota > Methanosarcina)
The steps and any description are KEGG's general ones. This genome's genes are matched to them by orthology.

[Reaction sequence 1]
Step 1: 2-Oxoglutarate + Acetyl-CoA => (R)-2-Hydroxybutane-1,2,4-tricarboxylate. Acetyl-CoA + H2O + 2-Oxoglutarate <=> (R)-2-Hydroxybutane-1,2,4-tricarboxylate + CoA (R00271, EC 2.3.3.14). Catalysed by methanogen homocitrate synthase: MSHOH_1618.
Step 2: (R)-2-Hydroxybutane-1,2,4-tricarboxylate => (Z)-But-1-ene-1,2,4-tricarboxylate. (R)-2-Hydroxybutane-1,2,4-tricarboxylate <=> (Z)-But-1-ene-1,2,4-tricarboxylate + H2O (R03444, EC 4.2.1.114). Catalysed by methanogen homoaconitase large subunit: MSHOH_1131; methanogen homoaconitase small subunit: MSHOH_0786.
Step 3: (Z)-But-1-ene-1,2,4-tricarboxylate => Homoisocitrate. Homoisocitrate <=> (Z)-But-1-ene-1,2,4-tricarboxylate + H2O (R04371, EC 4.2.1.114). Catalysed by methanogen homoaconitase large subunit: MSHOH_1131; methanogen homoaconitase small subunit: MSHOH_0786.
  Alternative to steps 2-3: (R)-2-Hydroxybutane-1,2,4-tricarboxylate <=> Homoisocitrate (R09720, EC 4.2.1.114). Catalysed by methanogen homoaconitase large subunit: MSHOH_1131; methanogen homoaconitase small subunit: MSHOH_0786.
Step 4: Homoisocitrate => 2-Oxoadipate. Homoisocitrate + NAD+ <=> 2-Oxoadipate + CO2 + NADH + H+ (R01934, EC 1.1.1.87). Catalysed by methanogen homoisocitrate dehydrogenase: MSHOH_0789.
Step 5: 2-Oxoadipate + Acetyl-CoA => (R)-(Homo)2-citrate. 2-Oxoadipate + Acetyl-CoA + H2O <=> (R)-(Homo)2-citrate + CoA (R08331, EC 2.3.3.-). Catalysed by methanogen homocitrate synthase: MSHOH_1618.
Step 6: (R)-(Homo)2-citrate => cis-(Homo)2-aconitate. (R)-(Homo)2-citrate <=> cis-(Homo)2-aconitate + H2O (R10392, EC 4.2.1.114). Catalysed by methanogen homoaconitase large subunit: MSHOH_1131; methanogen homoaconitase small subunit: MSHOH_0786.
Step 7: cis-(Homo)2-aconitate => (-)-threo-Iso(homo)2-citrate. cis-(Homo)2-aconitate + H2O <=> (-)-threo-Iso(homo)2-citrate (R10393, EC 4.2.1.114). Catalysed by methanogen homoaconitase large subunit: MSHOH_1131; methanogen homoaconitase small subunit: MSHOH_0786.
  Alternative to steps 6-7: (R)-(Homo)2-citrate <=> (-)-threo-Iso(homo)2-citrate (R10391, EC 4.2.1.114). Catalysed by methanogen homoaconitase large subunit: MSHOH_1131; methanogen homoaconitase small subunit: MSHOH_0786.
Step 8: (-)-threo-Iso(homo)2-citrate => 2-Oxopimelate. (-)-threo-Iso(homo)2-citrate + NAD+ <=> 2-Oxopimelate + CO2 + NADH + H+ (R08214, EC 1.1.1.-). Catalysed by methanogen homoisocitrate dehydrogenase: MSHOH_0789.
Step 9: 2-Oxopimelate + Acetyl-CoA => (R)-(Homo)3-citrate. 2-Oxopimelate + Acetyl-CoA + H2O <=> (R)-(Homo)3-citrate + CoA (R08332, EC 2.3.3.-). Catalysed by methanogen homocitrate synthase: MSHOH_1618.
Step 10: (R)-(Homo)3-citrate => cis-(Homo)3-aconitate. (R)-(Homo)3-citrate <=> cis-(Homo)3-aconitate + H2O (R10395, EC 4.2.1.114). Catalysed by methanogen homoaconitase large subunit: MSHOH_1131; methanogen homoaconitase small subunit: MSHOH_0786.
Step 11: cis-(Homo)3-aconitate => (-)-threo-Iso(homo)3-citrate. cis-(Homo)3-aconitate + H2O <=> (-)-threo-Iso(homo)3-citrate (R10396, EC 4.2.1.114). Catalysed by methanogen homoaconitase large subunit: MSHOH_1131; methanogen homoaconitase small subunit: MSHOH_0786.
  Alternative to steps 10-11: (R)-(Homo)3-citrate <=> (-)-threo-Iso(homo)3-citrate (R10394, EC 4.2.1.114). Catalysed by methanogen homoaconitase large subunit: MSHOH_1131; methanogen homoaconitase small subunit: MSHOH_0786.
Step 12: (-)-threo-Iso(homo)3-citrate => 2-Oxosuberate. (-)-threo-Iso(homo)3-citrate + NAD+ <=> 2-Oxosuberate + CO2 + NADH + H+ (R08215, EC 1.1.1.-). Catalysed by methanogen homoisocitrate dehydrogenase: MSHOH_0789.

[Reaction sequence 2]
Step 1: Pyruvate => (S)-2-Acetolactate. (S)-2-Acetolactate + CO2 <=> 2 Pyruvate (R00226, EC 2.2.1.6). Catalysed by acetolactate synthase I/II/III large subunit: MSHOH_0753, MSHOH_1858, MSHOH_2982; acetolactate synthase I/III small subunit: MSHOH_0754.
Step 2: (S)-2-Acetolactate <=> 3-Hydroxy-3-methyl-2-oxobutanoic acid (R05071, EC 1.1.1.86). Catalysed by ketol-acid reductoisomerase: MSHOH_0755.
Step 3: 3-Hydroxy-3-methyl-2-oxobutanoic acid => (R)-2,3-Dihydroxy-3-methylbutanoate. (R)-2,3-Dihydroxy-3-methylbutanoate + NADP+ <=> 3-Hydroxy-3-methyl-2-oxobutanoic acid + NADPH + H+ (R04440, EC 1.1.1.86). Catalysed by ketol-acid reductoisomerase: MSHOH_0755.
  Alternative to steps 2-3: (S)-2-Acetolactate => (R)-2,3-Dihydroxy-3-methylbutanoate. (R)-2,3-Dihydroxy-3-methylbutanoate + NADP+ <=> (S)-2-Acetolactate + NADPH + H+ (R04439, EC 1.1.1.86). Catalysed by ketol-acid reductoisomerase: MSHOH_0755.
Step 4: (R)-2,3-Dihydroxy-3-methylbutanoate => 3-Methyl-2-oxobutanoic acid. (R)-2,3-Dihydroxy-3-methylbutanoate <=> 3-Methyl-2-oxobutanoic acid + H2O (R04441, EC 4.2.1.9). Catalysed by dihydroxy-acid dehydratase: MSHOH_1251.
Step 5: 3-Methyl-2-oxobutanoic acid <=> L-Valine. L-Valine + 2-Oxoglutarate <=> 3-Methyl-2-oxobutanoic acid + L-Glutamate (R01214, EC 2.6.1.42). Catalysed by branched-chain amino acid aminotransferase: MSHOH_0343, MSHOH_1507.
Step 6: New starting compound: 2-Oxobutanoate => (S)-2-Aceto-2-hydroxybutanoate. Pyruvate + 2-Oxobutanoate <=> (S)-2-Aceto-2-hydroxybutanoate + CO2 (R08648, EC 2.2.1.6). Catalysed by acetolactate synthase I/II/III large subunit: MSHOH_0753, MSHOH_1858, MSHOH_2982; acetolactate synthase I/III small subunit: MSHOH_0754.
Step 7: (S)-2-Aceto-2-hydroxybutanoate <=> (R)-3-Hydroxy-3-methyl-2-oxopentanoate (R05069, EC 1.1.1.86). Catalysed by ketol-acid reductoisomerase: MSHOH_0755.
Step 8: (R)-3-Hydroxy-3-methyl-2-oxopentanoate => (R)-2,3-Dihydroxy-3-methylpentanoate. (R)-2,3-Dihydroxy-3-methylpentanoate + NADP+ <=> (R)-3-Hydroxy-3-methyl-2-oxopentanoate + NADPH + H+ (R05068, EC 1.1.1.86). Catalysed by ketol-acid reductoisomerase: MSHOH_0755.
Step 9: (R)-2,3-Dihydroxy-3-methylpentanoate => (S)-3-Methyl-2-oxopentanoic acid. (R)-2,3-Dihydroxy-3-methylpentanoate <=> (S)-3-Methyl-2-oxopentanoic acid + H2O (R05070, EC 4.2.1.9). Catalysed by dihydroxy-acid dehydratase: MSHOH_1251.
Step 10: (S)-3-Methyl-2-oxopentanoic acid <=> L-Isoleucine. L-Isoleucine + 2-Oxoglutarate <=> (S)-3-Methyl-2-oxopentanoic acid + L-Glutamate (R02199, EC 2.6.1.42). Catalysed by branched-chain amino acid aminotransferase: MSHOH_0343, MSHOH_1507.

[Reaction sequence 3]
Step 1: L-Glutamate => N-Acetyl-L-glutamate. Acetyl-CoA + L-Glutamate <=> CoA + N-Acetyl-L-glutamate (R00259, EC 2.3.1.1). Catalysed by amino-acid N-acetyltransferase: MSHOH_0357, MSHOH_3886; glutamate N-acetyltransferase / amino-acid N-acetyltransferase: MSHOH_0976.
Step 2: N-Acetyl-L-glutamate => N-Acetyl-L-glutamate 5-phosphate. ATP + N-Acetyl-L-glutamate <=> ADP + N-Acetyl-L-glutamate 5-phosphate (R02649, EC 2.7.2.8). Catalysed by acetylglutamate kinase: MSHOH_0108.
Step 3: N-Acetyl-L-glutamate 5-phosphate => N-Acetyl-L-glutamate 5-semialdehyde. N-Acetyl-L-glutamate 5-semialdehyde + Orthophosphate + NADP+ <=> N-Acetyl-L-glutamate 5-phosphate + NADPH + H+ (R03443, EC 1.2.1.38). Catalysed by N-acetyl-gamma-glutamyl-phosphate reductase: MSHOH_0974.
Step 4: N-Acetyl-L-glutamate 5-semialdehyde => N-Acetylornithine. N-Acetylornithine + 2-Oxoglutarate <=> N-Acetyl-L-glutamate 5-semialdehyde + L-Glutamate (R02283, EC 2.6.1.11). Catalysed by acetylornithine/N-succinyldiaminopimelate aminotransferase: MSHOH_1021, MSHOH_4005.
Step 5: N-Acetylornithine => L-Ornithine. N-Acetylornithine + L-Glutamate <=> L-Ornithine + N-Acetyl-L-glutamate (R02282, EC 2.3.1.35). Catalysed by glutamate N-acetyltransferase / amino-acid N-acetyltransferase: MSHOH_0976.

[Reaction sequence 4]
Step 1: Oxaloacetate + Acetyl-CoA => Citrate. Citrate + CoA <=> Acetyl-CoA + H2O + Oxaloacetate (R00351, EC 2.3.3.1, 2.3.3.3). Catalysed by citrate synthase: MSHOH_3877; citrate (Re)-synthase: MSHOH_0397.
Step 2: Citrate => Isocitrate. Citrate <=> cis-Aconitate + H2O (R01325, EC 4.2.1.3). Catalysed by aconitate hydratase: MSHOH_3876. Then: Isocitrate <=> cis-Aconitate + H2O (R01900, EC 4.2.1.3). Catalysed by aconitate hydratase: MSHOH_3876. Alternatively: Citrate <=> Isocitrate (R01324, EC 4.2.1.3). Catalysed by aconitate hydratase: MSHOH_3876.
Step 3: Isocitrate => 2-Oxoglutarate. Isocitrate + NAD+ <=> 2-Oxoglutarate + CO2 + NADH + H+ (R00709, EC 1.1.1.41). Catalysed by isocitrate dehydrogenase (NAD+): MSHOH_0396.

[Reaction sequence 5]
Step 1: Pyruvate => (R)-2-Methylmalate. Acetyl-CoA + Pyruvate + H2O <=> (R)-2-Methylmalate + CoA (R07399, EC 2.3.3.21). Catalysed by (R)-citramalate synthase: MSHOH_0752.
Step 2: (R)-2-Methylmalate => 2-Methylmaleate. (R)-2-Methylmalate <=> 2-Methylmaleate + H2O (R03896, EC 4.2.1.35). Catalysed by 3-isopropylmalate/(R)-2-methylmalate dehydratase large subunit: MSHOH_2947; 3-isopropylmalate/(R)-2-methylmalate dehydratase small subunit: MSHOH_3918.
Step 3: 2-Methylmaleate => D-erythro-3-Methylmalate. 2-Methylmaleate + H2O <=> D-erythro-3-Methylmalate (R03898, EC 4.2.1.35). Catalysed by 3-isopropylmalate/(R)-2-methylmalate dehydratase large subunit: MSHOH_2947; 3-isopropylmalate/(R)-2-methylmalate dehydratase small subunit: MSHOH_3918.
Step 4: D-erythro-3-Methylmalate => 2-Oxobutanoate. 2-Oxobutanoate + CO2 + NADH + H+ <=> D-erythro-3-Methylmalate + NAD+ (R00994, EC 1.1.1.85). Catalysed by 3-isopropylmalate dehydrogenase: MSHOH_3919.

[Reaction sequence 6]
Step 1: 3-Methyl-2-oxobutanoic acid + Acetyl-CoA => alpha-Isopropylmalate. alpha-Isopropylmalate + CoA <=> Acetyl-CoA + 3-Methyl-2-oxobutanoic acid + H2O (R01213, EC 2.3.3.13). Catalysed by 2-isopropylmalate synthase: MSHOH_0032.
Step 2: alpha-Isopropylmalate => (2R,3S)-3-Isopropylmalate. alpha-Isopropylmalate <=> 2-Isopropylmaleate + H2O (R03968, EC 4.2.1.33). Catalysed by 3-isopropylmalate/(R)-2-methylmalate dehydratase large subunit: MSHOH_2947; 3-isopropylmalate/(R)-2-methylmalate dehydratase small subunit: MSHOH_3918. Then: (2R,3S)-3-Isopropylmalate <=> 2-Isopropylmaleate + H2O (R04001, EC 4.2.1.33). Catalysed by 3-isopropylmalate/(R)-2-methylmalate dehydratase large subunit: MSHOH_2947; 3-isopropylmalate/(R)-2-methylmalate dehydratase small subunit: MSHOH_3918.
Step 3: (2R,3S)-3-Isopropylmalate => 4-Methyl-2-oxopentanoate. (2R,3S)-3-Isopropylmalate + NAD+ <=> (2S)-2-Isopropyl-3-oxosuccinate + NADH + H+ (R04426, EC 1.1.1.85). Catalysed by 3-isopropylmalate dehydrogenase: MSHOH_3919. Then: 4-Methyl-2-oxopentanoate + CO2 <=> (2S)-2-Isopropyl-3-oxosuccinate (R01652). Non-enzymatic.

[Further reactions]
  L-Aspartate => 4-Phospho-L-aspartate. ATP + L-Aspartate <=> ADP + 4-Phospho-L-aspartate (R00480, EC 2.7.2.4). Catalysed by aspartate kinase: MSHOH_3992.
  4-Phospho-L-aspartate => L-Aspartate 4-semialdehyde. L-Aspartate 4-semialdehyde + Orthophosphate + NADP+ <=> 4-Phospho-L-aspartate + NADPH + H+ (R02291, EC 1.2.1.11). Catalysed by aspartate-semialdehyde dehydrogenase: MSHOH_3767.
  Links 2-Oxoglutarate + L-Phenylalanine and L-Glutamate + Phenylpyruvate. L-Phenylalanine + 2-Oxoglutarate <=> Phenylpyruvate + L-Glutamate (R00694, EC 2.6.1.1). Catalysed by aspartate aminotransferase: MSHOH_1264, MSHOH_2953.
  Links 2-Oxoglutarate + L-Tyrosine and L-Glutamate + 3-(4-Hydroxyphenyl)pyruvate. L-Tyrosine + 2-Oxoglutarate <=> 3-(4-Hydroxyphenyl)pyruvate + L-Glutamate (R00734, EC 2.6.1.1). Catalysed by aspartate aminotransferase: MSHOH_1264, MSHOH_2953.
  2-Oxoglutarate => Succinyl-CoA. 2 Reduced ferredoxin + Succinyl-CoA + CO2 + 2 H+ <=> 2 Oxidized ferredoxin + 2-Oxoglutarate + CoA (R01197, EC 1.2.7.11, 1.2.7.3). Catalysed by 2-oxoglutarate/2-oxoacid ferredoxin oxidoreductase subunit alpha: MSHOH_1141; 2-oxoglutarate/2-oxoacid ferredoxin oxidoreductase subunit beta: MSHOH_1140.
  Homoisocitrate => Oxaloglutarate. Homoisocitrate + NAD+ <=> Oxaloglutarate + NADH + H+ (R04862, EC 1.1.1.87). Catalysed by methanogen homoisocitrate dehydrogenase: MSHOH_0789.
  Oxaloglutarate => 2-Oxoadipate. Oxaloglutarate <=> 2-Oxoadipate + CO2 (R01936, EC 1.1.1.87). Catalysed by methanogen homoisocitrate dehydrogenase: MSHOH_0789.
  Pyruvate => Acetyl-CoA. 2 Reduced ferredoxin + Acetyl-CoA + CO2 + 2 H+ <=> 2 Oxidized ferredoxin + Pyruvate + CoA (R01196, EC 1.2.7.1, 1.2.7.11). Catalysed by pyruvate ferredoxin oxidoreductase alpha subunit: MSHOH_4070; pyruvate ferredoxin oxidoreductase beta subunit: MSHOH_2346, MSHOH_4071; pyruvate ferredoxin oxidoreductase delta subunit: MSHOH_4069; pyruvate ferredoxin oxidoreductase gamma subunit: MSHOH_4068; 2-oxoglutarate/2-oxoacid ferredoxin oxidoreductase subunit alpha: MSHOH_1141; 2-oxoglutarate/2-oxoacid ferredoxin oxidoreductase subunit beta: MSHOH_1140.
  (S)-2-Acetolactate => (R)-Acetoin. (S)-2-Acetolactate <=> (R)-Acetoin + CO2 (R02948, EC 4.1.1.5). Catalysed by acetolactate decarboxylase: MSHOH_0790.
  3-Methyl-2-oxobutanoic acid => 2-Methylpropanoyl-CoA. 3-Methyl-2-oxobutanoic acid + CoA + 2 Oxidized ferredoxin <=> 2-Methylpropanoyl-CoA + CO2 + 2 Reduced ferredoxin + H+ (R07160, EC 1.2.7.7). Catalysed by 2-oxoisovalerate ferredoxin oxidoreductase alpha subunit: MSHOH_1580; 2-oxoisovalerate ferredoxin oxidoreductase beta subunit: MSHOH_1579; 2-oxoisovalerate ferredoxin oxidoreductase delta subunit: MSHOH_1581.
  2-Oxobutanoate => Propanoyl-CoA. 2 Oxidized ferredoxin + 2-Oxobutanoate + CoA <=> 2 Reduced ferredoxin + Propanoyl-CoA + CO2 + 2 H+ (R01199, EC 1.2.7.1). Catalysed by pyruvate ferredoxin oxidoreductase alpha subunit: MSHOH_4070; pyruvate ferredoxin oxidoreductase beta subunit: MSHOH_2346, MSHOH_4071; pyruvate ferredoxin oxidoreductase delta subunit: MSHOH_4069; pyruvate ferredoxin oxidoreductase gamma subunit: MSHOH_4068.
  2-Oxobutanoate <=> (S)-2-Aminobutanoate. (S)-2-Aminobutanoate + 2-Oxoglutarate <=> 2-Oxobutanoate + L-Glutamate (R10991, EC 2.6.1.42). Catalysed by branched-chain amino acid aminotransferase: MSHOH_0343, MSHOH_1507.
  (S)-3-Methyl-2-oxopentanoic acid => (S)-2-Methylbutanoyl-CoA. (S)-3-Methyl-2-oxopentanoic acid + CoA + 2 Oxidized ferredoxin <=> (S)-2-Methylbutanoyl-CoA + CO2 + 2 Reduced ferredoxin + H+ (R08567, EC 1.2.7.7). Catalysed by 2-oxoisovalerate ferredoxin oxidoreductase alpha subunit: MSHOH_1580; 2-oxoisovalerate ferredoxin oxidoreductase beta subunit: MSHOH_1579; 2-oxoisovalerate ferredoxin oxidoreductase delta subunit: MSHOH_1581.
  Oxaloacetate <=> L-Aspartate. L-Aspartate + 2-Oxoglutarate <=> Oxaloacetate + L-Glutamate (R00355, EC 2.6.1.1). Catalysed by aspartate aminotransferase: MSHOH_1264, MSHOH_2953.
  alpha-Isopropylmalate => (2R,3S)-3-Isopropylmalate. (2R,3S)-3-Isopropylmalate <=> alpha-Isopropylmalate (R10170, EC 4.2.1.33). Catalysed by 3-isopropylmalate/(R)-2-methylmalate dehydratase large subunit: MSHOH_2947; 3-isopropylmalate/(R)-2-methylmalate dehydratase small subunit: MSHOH_3918.
  (2R,3S)-3-Isopropylmalate => 4-Methyl-2-oxopentanoate. (2R,3S)-3-Isopropylmalate + NAD+ <=> 4-Methyl-2-oxopentanoate + CO2 + NADH + H+ (R10052, EC 1.1.1.85). Catalysed by 3-isopropylmalate dehydrogenase: MSHOH_3919.
  4-Methyl-2-oxopentanoate <=> L-Leucine. L-Leucine + 2-Oxoglutarate <=> 4-Methyl-2-oxopentanoate + L-Glutamate (R01090, EC 2.6.1.42). Catalysed by branched-chain amino acid aminotransferase: MSHOH_0343, MSHOH_1507.
  4-Methyl-2-oxopentanoate => 3-Methylbutanoyl-CoA. 4-Methyl-2-oxopentanoate + CoA + 2 Oxidized ferredoxin <=> 3-Methylbutanoyl-CoA + CO2 + 2 Reduced ferredoxin + H+ (R08566, EC 1.2.7.7). Catalysed by 2-oxoisovalerate ferredoxin oxidoreductase alpha subunit: MSHOH_1580; 2-oxoisovalerate ferredoxin oxidoreductase beta subunit: MSHOH_1579; 2-oxoisovalerate ferredoxin oxidoreductase delta subunit: MSHOH_1581.
  2-(2'-Methylthio)ethylmalic acid <=> 3-(2'-Methylthio)ethylmalic acid (R08620, EC 4.2.1.170). Catalysed by 3-isopropylmalate/(R)-2-methylmalate dehydratase large subunit: MSHOH_2947.
  Links 2-Oxo-5-methylthiopentanoic acid and Homomethionine. 2-Oxo-5-methylthiopentanoic acid + L-Amino acid <=> Homomethionine + 2-Oxo acid (R08622, EC 2.6.1.-). Catalysed by branched-chain amino acid aminotransferase: MSHOH_0343, MSHOH_1507.
  2-(3'-Methylthio)propylmalic acid <=> 3-(3'-Methylthio)propylmalic acid (R08624, EC 4.2.1.170). Catalysed by 3-isopropylmalate/(R)-2-methylmalate dehydratase large subunit: MSHOH_2947.
  Links 2-Oxo-6-methylthiohexanoic acid and Dihomomethionine. 2-Oxo-6-methylthiohexanoic acid + L-Amino acid <=> Dihomomethionine + 2-Oxo acid (R08626, EC 2.6.1.-). Catalysed by branched-chain amino acid aminotransferase: MSHOH_0343, MSHOH_1507.
  2-(4'-Methylthio)butylmalic acid <=> 3-(4'-Methylthio)butylmalic acid (R08628, EC 4.2.1.170). Catalysed by 3-isopropylmalate/(R)-2-methylmalate dehydratase large subunit: MSHOH_2947.
  2-(5'-Methylthio)pentylmalic acid <=> 3-(5'-Methylthio)pentylmalic acid (R08634, EC 4.2.1.170). Catalysed by 3-isopropylmalate/(R)-2-methylmalate dehydratase large subunit: MSHOH_2947.
  2-(6'-Methylthio)hexylmalic acid <=> 3-(6'-Methylthio)hexylmalic acid (R08641, EC 4.2.1.170). Catalysed by 3-isopropylmalate/(R)-2-methylmalate dehydratase large subunit: MSHOH_2947.
  2-(7'-Methylthio)heptylmalic acid <=> 3-(7'-Methylthio)heptylmalic acid (R08645, EC 4.2.1.170). Catalysed by 3-isopropylmalate/(R)-2-methylmalate dehydratase large subunit: MSHOH_2947.

This pathway is 2-Oxocarboxylic acid metabolism - Methanosarcina horonobensis.
KEGG pathway mhor01210
Class: Pathway map

[Modules complete in this genome]
  Valine/isoleucine biosynthesis, pyruvate => valine / 2-oxobutanoate => isoleucine (M00019)
  Ornithine biosynthesis, glutamate => ornithine (M00028)
  Citrate cycle, first carbon oxidation, oxaloacetate => 2-oxoglutarate (M00010)
  Isoleucine biosynthesis, pyruvate => 2-oxobutanoate (M00535)
  2-Oxocarboxylic acid chain extension, 2-oxoglutarate => 2-oxoadipate => 2-oxopimelate => 2-oxosuberate (M00608)
  Leucine biosynthesis, 2-oxoisovalerate => 2-oxoisocaproate (M00432)
  Pyruvate oxidation, pyruvate => acetyl-CoA (M00307)
